One subsystem of bin1.mdl (vicru93/Community-scale-metabolic-modelling-in-AD), a genome-scale metabolic model of an organism or community that the file does not name: 19 reactions and 31 genes.
The model file names no subsystems; reactions are grouped by the subsystem or pathway that their identifiers have in BiGG, VMH, KEGG or MetaCyc, so a group may be only a fragment of its pathway.

- Phosphoenolpyruvate [cytosol] + GLUM [extracellular space] ⇌ Pyruvate [cytosol] + D-Glucosamine phosphate [cytosol]. D-glucosamine transport via PEP:Pyr PTS, encoded by bin1_IDBA_re-assembly_contigs.fa_assembly.RAST.CDS.378 and bin1_IDBA_re-assembly_contigs.fa_assembly.RAST.CDS.378_mRNA.
- Phosphoenolpyruvate [cytosol] + D-Fructose [extracellular space] ⇌ Pyruvate [cytosol] + D-fructose-1-phosphate [cytosol]. D-fructose transport via PEP:Pyr PTS, encoded by bin1_IDBA_re-assembly_contigs.fa_assembly.RAST.CDS.378 and bin1_IDBA_re-assembly_contigs.fa_assembly.RAST.CDS.378_mRNA.
- Phosphoenolpyruvate [cytosol] + Sucrose [extracellular space] ⇌ Pyruvate [cytosol] + 6-Phosphosucrose [cytosol]. sucrose transport via PEP:Pyr PTS, encoded by bin1_IDBA_re-assembly_contigs.fa_assembly.RAST.CDS.378 and bin1_IDBA_re-assembly_contigs.fa_assembly.RAST.CDS.378_mRNA and bin1_IDBA_re-assembly_contigs.fa_assembly.RAST.CDS.1084.
- Phosphoenolpyruvate [cytosol] + N-Acetyl-D-glucosamine [extracellular space] ⇌ Pyruvate [cytosol] + N-Acetyl-D-glucosamine 6-phosphate [cytosol]. N-Acetyl-D-glucosamine transport via PEP:Pyr PTS, encoded by bin1_IDBA_re-assembly_contigs.fa_assembly.RAST.CDS.378 and bin1_IDBA_re-assembly_contigs.fa_assembly.RAST.CDS.378_mRNA.
- Phosphoenolpyruvate [cytosol] + Ursin [extracellular space] ⇌ Pyruvate [cytosol] + Arbutin-6P [cytosol]. arbutin transport via PEP:Pyr PTS, encoded by bin1_IDBA_re-assembly_contigs.fa_assembly.RAST.CDS.378 and bin1_IDBA_re-assembly_contigs.fa_assembly.RAST.CDS.378_mRNA.
- H2O [cytosol] + ATP [cytosol] + L-Leucine [extracellular space] → ADP [cytosol] + Phosphate [cytosol] + H+ [cytosol] + L-Leucine [cytosol]. nonpolar-amino-acid-transporting ATPase (EC 3.6.3.22), encoded by bin1_IDBA_re-assembly_contigs.fa_assembly.RAST.CDS.279 and bin1_IDBA_re-assembly_contigs.fa_assembly.RAST.CDS.276_mRNA and bin1_IDBA_re-assembly_contigs.fa_assembly.RAST.CDS.278_mRNA and bin1_IDBA_re-assembly_contigs.fa_assembly.RAST.CDS.276 and bin1_IDBA_re-assembly_contigs.fa_assembly.RAST.CDS.277_mRNA and bin1_IDBA_re-assembly_contigs.fa_assembly.RAST.CDS.280 and bin1_IDBA_re-assembly_contigs.fa_assembly.RAST.CDS.277 and bin1_IDBA_re-assembly_contigs.fa_assembly.RAST.CDS.280_mRNA and bin1_IDBA_re-assembly_contigs.fa_assembly.RAST.CDS.278 and bin1_IDBA_re-assembly_contigs.fa_assembly.RAST.CDS.279_mRNA.
- H2O [cytosol] + ATP [cytosol] + ethanesulfonate [extracellular space] → ADP [cytosol] + Phosphate [cytosol] + H+ [cytosol] + ethanesulfonate [cytosol]. ethanesulfonate transport via ABC system, encoded by bin1_IDBA_re-assembly_contigs.fa_assembly.RAST.CDS.615 and bin1_IDBA_re-assembly_contigs.fa_assembly.RAST.CDS.615_mRNA.
- H+ [extracellular space] + XAN [extracellular space] ⇌ H+ [cytosol] + XAN [cytosol]. Xanthine ion-coupled transport (EC 2.A.40.-.-), encoded by bin1_IDBA_re-assembly_contigs.fa_assembly.RAST.CDS.1354 and bin1_IDBA_re-assembly_contigs.fa_assembly.RAST.CDS.817_mRNA and bin1_IDBA_re-assembly_contigs.fa_assembly.RAST.CDS.1354_mRNA and bin1_IDBA_re-assembly_contigs.fa_assembly.RAST.CDS.817.
- H+ [extracellular space] + Allantoin [extracellular space] ⇌ H+ [cytosol] + Allantoin [cytosol]. allantoin transport in via proton symport, encoded by bin1_IDBA_re-assembly_contigs.fa_assembly.RAST.CDS.1402_mRNA and bin1_IDBA_re-assembly_contigs.fa_assembly.RAST.CDS.1402.
- H2O [cytosol] + ATP [cytosol] + Isethionate [extracellular space] → ADP [cytosol] + Phosphate [cytosol] + H+ [cytosol] + Isethionate [cytosol]. Isethionate transport via ABC system, encoded by bin1_IDBA_re-assembly_contigs.fa_assembly.RAST.CDS.615 and bin1_IDBA_re-assembly_contigs.fa_assembly.RAST.CDS.615_mRNA.
- H2O [cytosol] + ATP [cytosol] + butanesulfonate [extracellular space] → ADP [cytosol] + Phosphate [cytosol] + H+ [cytosol] + butanesulfonate [cytosol]. butanesulfonate transport via ABC system, encoded by bin1_IDBA_re-assembly_contigs.fa_assembly.RAST.CDS.615 and bin1_IDBA_re-assembly_contigs.fa_assembly.RAST.CDS.615_mRNA.
- H+ [extracellular space] + BET [extracellular space] ⇌ H+ [cytosol] + BET [cytosol]. Glycine betaine transport via proton symport, reversible (EC 2.A.1.6.-), encoded by bin1_IDBA_re-assembly_contigs.fa_assembly.RAST.CDS.1105 and bin1_IDBA_re-assembly_contigs.fa_assembly.RAST.CDS.1105_mRNA.
- H2O [cytosol] + ATP [cytosol] + D-Ribose [extracellular space] → ADP [cytosol] + Phosphate [cytosol] + H+ [cytosol] + D-Ribose [cytosol]. monosaccharide-transporting ATPase (EC 3.6.3.17), encoded by bin1_IDBA_re-assembly_contigs.fa_assembly.RAST.CDS.1410_mRNA and bin1_IDBA_re-assembly_contigs.fa_assembly.RAST.CDS.1727 and bin1_IDBA_re-assembly_contigs.fa_assembly.RAST.CDS.1726_mRNA and bin1_IDBA_re-assembly_contigs.fa_assembly.RAST.CDS.1409 and bin1_IDBA_re-assembly_contigs.fa_assembly.RAST.CDS.1410 and bin1_IDBA_re-assembly_contigs.fa_assembly.RAST.CDS.1726 and bin1_IDBA_re-assembly_contigs.fa_assembly.RAST.CDS.1727_mRNA and bin1_IDBA_re-assembly_contigs.fa_assembly.RAST.CDS.1409_mRNA.
- H2O [cytosol] + ATP [cytosol] + Sulfoacetate [extracellular space] → ADP [cytosol] + Phosphate [cytosol] + H+ [cytosol] + Sulfoacetate [cytosol]. sulfoacetate transport via ABC system, encoded by bin1_IDBA_re-assembly_contigs.fa_assembly.RAST.CDS.615 and bin1_IDBA_re-assembly_contigs.fa_assembly.RAST.CDS.615_mRNA.
- H2O [cytosol] + ATP [cytosol] + L-Isoleucine [extracellular space] → ADP [cytosol] + Phosphate [cytosol] + H+ [cytosol] + L-Isoleucine [cytosol]. nonpolar-amino-acid-transporting ATPase (EC 3.6.3.22), encoded by bin1_IDBA_re-assembly_contigs.fa_assembly.RAST.CDS.279 and bin1_IDBA_re-assembly_contigs.fa_assembly.RAST.CDS.276_mRNA and bin1_IDBA_re-assembly_contigs.fa_assembly.RAST.CDS.278_mRNA and bin1_IDBA_re-assembly_contigs.fa_assembly.RAST.CDS.276 and bin1_IDBA_re-assembly_contigs.fa_assembly.RAST.CDS.277_mRNA and bin1_IDBA_re-assembly_contigs.fa_assembly.RAST.CDS.280 and bin1_IDBA_re-assembly_contigs.fa_assembly.RAST.CDS.277 and bin1_IDBA_re-assembly_contigs.fa_assembly.RAST.CDS.280_mRNA and bin1_IDBA_re-assembly_contigs.fa_assembly.RAST.CDS.278 and bin1_IDBA_re-assembly_contigs.fa_assembly.RAST.CDS.279_mRNA.
- H2O [cytosol] + ATP [cytosol] + methanesulfonate [extracellular space] → ADP [cytosol] + Phosphate [cytosol] + H+ [cytosol] + methanesulfonate [cytosol]. methanesulfonate transport via ABC system, encoded by bin1_IDBA_re-assembly_contigs.fa_assembly.RAST.CDS.615 and bin1_IDBA_re-assembly_contigs.fa_assembly.RAST.CDS.615_mRNA.
- H+ [extracellular space] + Uracil [extracellular space] ⇌ H+ [cytosol] + Uracil [cytosol]. Uracil permease (EC 2.A.40.-.-), encoded by bin1_IDBA_re-assembly_contigs.fa_assembly.RAST.CDS.1402_mRNA and bin1_IDBA_re-assembly_contigs.fa_assembly.RAST.CDS.1402.
- Acetate [extracellular space] + H+ [extracellular space] ⇌ Acetate [cytosol] + H+ [cytosol]. acetate reversible transport via proton symport (EC 2.A.1.13.-), no gene assigned.
- Mn2+ [extracellular space] + H+ [extracellular space] → Mn2+ [cytosol] + H+ [cytosol]. manganese transport in via proton symport (EC 2.A.55.-.-), no gene assigned.

Subsystem: Transport, Inner Membrane